One subsystem of C_symbiosum (DriesClose/Validation-PaRMMoSaHN), a genome-scale metabolic model of an organism or community that the file does not name: 3 reactions and 5 genes.

1. dTTP:alpha-D-glucose-1-phosphate thymidylyltransferase, EC 2.7.7.24
   Glucose-1-phosphate + TTP <-> PPi + dTDPglucose  (cytosol)
   Genes: NOEMGP_04110 or NOEMGP_10780

2. dTDPglucose 4,6-hydro-lyase, EC 4.2.1.46
   dTDPglucose -> H2O + dTDP-4-oxo-6-deoxy-D-glucose  (cytosol)
   Genes: NOEMGP_04105 or NOEMGP_10775

3. dTDP-3-amino-3,6-dideoxy-alpha-D-glucopyranose:2-oxoglutarate aminotransferase, EC 2.6.1.89
   L-Glutamate + dTDP-3-oxo-6-deoxy-D-glucose <-> 2-Oxoglutarate + dTDP-3-amino-3,6-dideoxy-D-glucose  (cytosol)
   Genes: NOEMGP_04100

Subsystem: dTDP-alpha-D-mycaminose biosynthesis